Alanine, aspartate and glutamate metabolism in Ligilactobacillus murinus
Subsystem of Lactobacillus murinus strain UBA7190 (Tjmoutinho/Lactobacillus), a genome-scale metabolic model of Ligilactobacillus murinus. It holds 9 reactions and 9 genes.
The model file names no subsystems; reactions are grouped by the subsystem or pathway that their identifiers have in BiGG, VMH, KEGG or MetaCyc, so a group may be only a fragment of its pathway.

- H2O + 2 ATP + CO2 + NH3 <=> 2 ADP + Phosphate + 3 H+ + Carbamoylphosphate in the cytosol. Carbon-dioxide:ammonia ligase (ADP-forming,carbamate-phosphorylating) (EC 6.3.4.16, 6.3.4.16-), encoded by 1622_._19_._peg_._1175.
- H2O + ATP + L-Aspartate + L-Glutamine => PPi + AMP + L-Glutamate + 2 H+ + L-Asparagine in the cytosol. L-aspartate:L-glutamine amido-ligase (AMP-forming) (EC 6.3.5.4), encoded by 1622_._19_._peg_._222.
- ATP + NH3 + L-Glutamate => ADP + Phosphate + L-Glutamine + H+ in the cytosol. L-Glutamate:ammonia ligase (ADP-forming) (EC 6.3.1.2), encoded by 1622_._19_._peg_._357.
- 2-Oxoglutarate + L-Aspartate <=> L-Glutamate + Oxaloacetate in the cytosol. L-Aspartate:2-oxoglutarate aminotransferase (EC 2.6.1.1), encoded by 1622_._19_._peg_._406 or 1622_._19_._peg_._884.
- H2O + L-Asparagine => NH3 + L-Aspartate in the cytosol. L-Asparagine amidohydrolase (EC 3.5.1.1, 3.5.1.38), encoded by 1622_._19_._peg_._476.
- ATP + NH3 + L-Aspartate => PPi + AMP + 2 H+ + L-Asparagine in the cytosol. L-Aspartate:ammonia ligase (AMP-forming) (EC 6.3.1.1, 6.3.5.4), encoded by 1622_._19_._peg_._1093.
- ATP + L-Aspartate + Citrulline <=> PPi + AMP + 2 H+ + L-Argininosuccinate in the cytosol. L-Citrulline:L-aspartate ligase (AMP-forming) (EC 6.3.4.5), encoded by 1622_._19_._peg_._1543.
- L-Argininosuccinate <=> L-Arginine + Fumarate in the cytosol. 2-(Nomega-L-arginino)succinate arginine-lyase (fumarate-forming) (EC 4.3.2.1), encoded by 1622_._19_._peg_._1544.
- NH3 + Fumarate => L-Aspartate in the cytosol. L-Aspartate ammonia-lyase (EC 3.5.1.38, 4.3.1.1), no gene assigned.